100 (emmaatlls/git_repository_emma): Central Metabolism
Organism: an organism or community that the file does not name
6 reactions and 7 genes.
The model file names no subsystems; reactions are grouped by the subsystem or pathway that their identifiers have in BiGG, VMH, KEGG or MetaCyc, so a group may be only a fragment of its pathway.

1. Glycerol-3-phosphate dehydrogenase (FAD), EC 1.1.5.3, 1.1.99.5
   Flavin adenine dinucleotide oxidized + Glycerol 3-phosphate ⇌ Dihydroxyacetone phosphate + Flavin adenine dinucleotide reduced  (cytosol)
   Genes: DNMBOK_04369

2. Isobutyryl-CoA mutase, EC 5.4.99.13
   Butanoyl-CoA ⇌ Isobutyryl-CoA  (cytosol)
   Genes: DNMBOK_02001

3. Inositol 2-dehydrogenase, EC 1.1.1.18
   Myo-Inositol + Nicotinamide adenine dinucleotide → 2-Inosose + H+ + Nicotinamide adenine dinucleotide - reduced  (cytosol)

4. 3-oxoacid CoA-transferase (Succinyl-CoA: acetoacetate), EC 2.8.3.5
   Acetoacetate + Succinyl-CoA ⇌ Acetoacetyl-CoA + Succinate  (cytosol)
   Genes: DNMBOK_00420 or DNMBOK_00421 or (DNMBOK_00420 and DNMBOK_00421)

5. Fumarate reductase / succinate dehydrogenase (irreversible) (periplasmic, membrane potential dissipating)
   2 H+ [periplasm] + Menaquinone 8 [cytosol] + Succinate [cytosol] → Fumarate [cytosol] + 2 H+ [cytosol] + Menaquinol 8 [cytosol]
   Genes: DNMBOK_00188 and DNMBOK_00189 and DNMBOK_00190

6. Vinylacetyl-CoA Delta-isomerase, EC 5.3.3.3
   Vinylacetyl-CoA ⇌ Crotonoyl-CoA  (cytosol)

Genes: DNMBOK_00188, DNMBOK_00189, DNMBOK_00190, DNMBOK_04369, DNMBOK_02001, DNMBOK_00420, DNMBOK_00421